Riboflavin metabolism in Ureaplasma urealyticum
Subsystem of 2130.41 (emmamglass/Bacterial_Pathogens_GENRE_Database), a genome-scale metabolic model of Ureaplasma urealyticum. It holds 4 reactions and 4 genes.
The model file names no subsystems; reactions are grouped by the subsystem or pathway that their identifiers have in BiGG, VMH, KEGG or MetaCyc, so a group may be only a fragment of its pathway.
The model names genes by KEGG entries, such as uue:UUR10_0165. These are probably homologs, not this organism's own genes.

1. 5-amino-6-(5-phosphoribitylamino)uracil phosphatase (rxn31834_c), EC 3.1.3.-, 3.1.3.104
   5-Amino-6--5-phosphoribitylaminouracil + H2O -> 4--1-D-Ribitylamino-5-aminouracil + Phosphate  (cytosol)
   Genes: uue:UUR10_0165 or mfw:mflW37_5320

2. ATP:riboflavin 5'-phosphotransferase (rxn32424_c), EC 2.7.1.26
   Riboflavin + ATP <-> FMN + ADP  (cytosol)
   Genes: sbr:SY1_23010 or uue:UUR10_0362

3. ATP:FMN adenylyltransferase (rxn33129_c), EC 2.7.7.2
   ATP + FMN -> FAD + PPi  (cytosol)
   Genes: sbr:SY1_23010 or uue:UUR10_0362

4. FAD nucleotidohydrolase (rxn00121_c), EC 3.6.1.18, 3.6.1.9
   FAD + H2O -> FMN + AMP + 2 H+  (cytosol)